D-phenylglycine degradation in an organism or community that the file does not name
Subsystem of filtered-Reactions.tbl (DriesClose/Validation-PaRMMoSaHN), a genome-scale metabolic model of an organism or community that the file does not name. It holds 6 reactions and 2 genes.

1. 4-hydroxybenzaldehyde:NAD+ oxidoreductase, EC 1.2.1.64
   H2O + NAD + p-Hydroxybenzaldehyde ⇌ 2 H+ + NADH + 4-Hydroxybenzoate  (cytosol)
   Genes: BCPNCO_18690

2. Benzaldehyde:NAD+ oxidoreductase, EC 1.2.1.28
   H2O + NAD + Benzaldehyde ⇌ 2 H+ + NADH + Benzoate  (cytosol)
   Genes: BCPNCO_18690

3. p-Methylbenzaldehyde:NADP+ oxidoreductase, EC 1.2.1.7
   H2O + NADP + p-Tolualdehyde ⇌ 2 H+ + NADPH + Toluate  (cytosol)
   Genes: BCPNCO_18690 or BCPNCO_19415

4. rxn03934, EC 1.2.1.7
   H2O + NADP + o-Tolualdehyde ⇌ 2 H+ + NADPH + o-Toluate  (cytosol)
   Genes: BCPNCO_18690 or BCPNCO_19415

5. rxn03935, EC 1.2.1.7
   H2O + NADP + m-Tolualdehyde ⇌ 2 H+ + NADPH + m-toluate  (cytosol)
   Genes: BCPNCO_18690 or BCPNCO_19415

6. 3-hydroxybenzaldehyde:NAD+ oxidoreductase, EC 1.2.1.64
   H2O + NAD + 3-Hydroxybenzaldehyde ⇌ 2 H+ + NADH + 3-Hydroxybenzoate  (cytosol)
   Genes: BCPNCO_18690